Propanoate metabolism in Homo sapiens
Subsystem of Generic genome-scale metabolic model of Homo sapiens (saracardoso/Metabolic_Models), a genome-scale metabolic model of Homo sapiens. It holds 23 reactions and 45 genes.

- ATP + CoA + propanoate => AMP + PPi + propanoyl-CoA in the cytosol. HMR_0153 (EC 6.2.1.17, 6.2.1.1, 3.1.2.2), encoded by ACSS3 or ACSS2 or ACSS1. PMID 11013297, 11013297, 10843999, 11150295, 1924964, 2009071, 7341659. KEGG R00925; MetaNetX MNXR106753, MNXR95222.
- AMP + H+ + propanoyl-CoA <=> CoA + propinol adenylate in the cytosol. HMR_4331 (EC 6.2.1.17, 6.2.1.1), encoded by ACSS3 or ACSS2 or ACSS1. PMID 10843999, 1924964, 2009071, 2884217, 7341659. KEGG R00926; MetaNetX MNXR105315, MNXR106754.
- H2O + OAA + propanoyl-CoA => 2-methylcitrate + CoA + H+ in the cytosol. HMR_8078, no gene assigned. KEGG R00931; MetaNetX MNXR101417.
- 2-oxobutyrate + CoA + NAD+ => CO2 + NADH + propanoyl-CoA in the mitochondria. HMR_3800 (EC 1.2.7.2), encoded by BCKDHB and DLD and DBT and BCKDHA. PMID 2649080, 283398, 3718468, 9381974. MetaNetX MNXR102133.
- FAD + propanoyl-CoA => acrylyl-CoA + FADH2 in the mitochondria. HMR_3212 (EC 1.3.99.3), encoded by ACAD10 or ACADM or ACADS or ACAD8 or ACAD9 or ACADSB or ACAD11. KEGG R00924; MetaNetX MNXR103101.
- AMP + PPi + propanoyl-CoA <=> ATP + CoA + propanoate in the mitochondria. HMR_3797 (EC 6.2.1.17), encoded by ACSS3 or ACSS2 or ACSS1. PMID 10843999, 11150295, 1924964, 2009071, 7341659. KEGG R00925; MetaNetX MNXR106753, MNXR95222.
- ATP + H+ + propanoate <=> PPi + propinol adenylate in the mitochondria. HMR_4460 (EC 6.2.1.1, 6.2.1.17), encoded by ACSS3 or ACSS2 or ACSS1. PMID 10843999, 1924964, 2009071, 2884217, 7341659. KEGG R01354; MetaNetX MNXR105322, MNXR106947.
- 2 propanoyl-CoA <=> CoA + 2-Methyl-3-Oxo-Valeryl Coenzyme A in the mitochondria. Formation of 2-Methyl-3-Oxo-Valeryl Coa (EC 2.3.1.9), encoded by ACAT1.
- H2O + 2-Methyl-3-Oxo-Valeryl Coenzyme A => CoA + H+ + 2-Methyl-3-Oxo-Valerate in the mitochondria. Formation of 2-Methyl-3-Oxo-Valerate, no gene assigned.
- H+ + malonyl-CoA => acetyl-CoA + CO2 in the cytosol. HMR_4105 (EC 4.1.1.9), encoded by MLYCD. PMID 101148, 10455107, 15003260, 4180063, 4731972, 5578610, 9869665. KEGG R00233; MetaNetX MNXR101412.
- H+ + malonyl-CoA => acetyl-CoA + CO2 in the mitochondria. HMR_4106 (EC 4.1.1.9), encoded by MLYCD. PMID 101148, 10455107, 15003260, 4180063, 4731972, 5578610, 9869665. KEGG R00233; MetaNetX MNXR101412.
- H+ + malonyl-CoA => acetyl-CoA + CO2 in the peroxisome. HMR_4107 (EC 4.1.1.9), encoded by MLYCD. PMID 101148, 10455107, 15003260, 4180063, 4731972, 5578610, 9869665. KEGG R00233; MetaNetX MNXR101412.
- ATP + H+ + propanoate => PPi + propinol adenylate in the cytosol. HMR_4459 (EC 6.2.1.1, 6.2.1.17), encoded by ACSS3 or ACSS2 or ACSS1. PMID 10843999, 1924964, 2009071, 2884217, 7341659. KEGG R01354; MetaNetX MNXR105322, MNXR106947.
- acetoacetate + H+ => acetone + CO2 in the mitochondria. HMR_4464 (EC 4.1.1.4), no gene assigned. PMID 4076528, 4624981, 963888. KEGG R01366; MetaNetX MNXR95442.
- 3-hydroxypropionyl-CoA + H2O => CoA + H+ + hydracrylate in the mitochondria. HMR_4741 (EC 3.1.2.4), encoded by HIBCH. PMID 10989434, 8188708, 8824301. KEGG R03158; MetaNetX MNXR94900.
- hydracrylate + NAD+ => 3-oxopropanoate + H+ + NADH in the mitochondria. HMR_4497 (EC 1.1.1.59), encoded by DHCR24. PMID 13672942. KEGG R01608; MetaNetX MNXR94902.
- 3-oxopropanoate + CoA + NAD+ => acetyl-CoA + CO2 + NADH in the mitochondria. HMR_4282 (EC 1.2.1.18, 1.2.1.27), encoded by ALDH6A1. PMID 10989432, 1527093, 2768248, 4285894. KEGG R00705; MetaNetX MNXR101665.
- 2 H+ + malonyl-CoA + NADPH <=> H2O + NADP+ + 3-oxopropionyl-CoA in the mitochondria. 3-Oxopropionyl Coenzyme A:NAD+ Oxidoreductase, no gene assigned. KEGG R00744; MetaNetX MNXR102146.
- 3-hydroxypropionyl-CoA + NADP+ <=> H+ + NADPH + 3-oxopropionyl-CoA in the mitochondria. HMR 9804 (EC 1.1.1.-), encoded by HSD17B14 or HSD3B7 or DHRS2 or HTATIP2 or RDH10 or MDH1B or RDH12 or CBR4 or CTBP1 or RDH13 or BDH2 or HSD11B1L or SDR9C7 or SDR16C5 or HSD11B2 or SDR42E2 or SDR42E1 or WWOX or AKR1C1 or ADH5 or AKR1B10 or HSD17B11 or AKR1C4 or HSD17B8 or AKR1B15 or RDH14. KEGG R04919; MetaNetX MNXR100685.
- NAD+ + hydracrylate <=> H+ + NADH + 3-oxopropanoate in the cytosol. 3-Hydroxypropionate Dehydrogenase (EC 1.1.1.59), no gene assigned. PMID 4507604. MetaNetX MNXR94902.
- ATP + CoA + propanoate => ADP + Pi + propanoyl-CoA in the cytosol. Acetate Coenzyme A Ligase (ADP-Forming) (EC 6.2.1.13), encoded by ACSS2. PMID 10843999. MetaNetX MNXR95221.
- H2O + (Z)-But-2-Ene-1,2,3-Tricarboxylate <=> (2S,3R)-3-Hydroxybutane-1,2,3-Tricarboxylate in the cytosol. 2-Methylisocitrate Dehydratase (EC 4.2.1.99), no gene assigned. PMID 7675781, 856801. MetaNetX MNXR101580.
- H+ + NADH + 2-Methyl-3-Oxo-Valerate <=> NAD+ + 2-Methyl-3-Hydroxy-Valerate in the cytosol. Formation of 2-Methyl-3-Hydroxy-Valerate, no gene assigned.